# Pyruvate metabolism - Alteromonas sp. CI.11.F.A3
KEGG pathway altf00620
Organism: Alteromonas sp. CI.11.F.A3 (Prokaryotes > Bacteria > other Gammaproteobacteria > Alteromonas)
Derived from the reference map by orthology, which does not show that the pathway is active here.
Only part of this genome's gene assignments is listed here.
Class: Metabolism > Carbohydrate metabolism

Reactions
  Pyruvate + Thiamin diphosphate => 2-(alpha-Hydroxyethyl)thiamine diphosphate. Pyruvate + Thiamin diphosphate <=> 2-(alpha-Hydroxyethyl)thiamine diphosphate + CO2 (R00014, EC 1.2.4.1). Catalysed by pyruvate dehydrogenase E1 component: aceE (R1T43_05575).
  2-(alpha-Hydroxyethyl)thiamine diphosphate + Enzyme N6-(lipoyl)lysine <=> [Dihydrolipoyllysine-residue acetyltransferase] S-acetyldihydrolipoyllysine + Thiamin diphosphate (R03270, EC 1.2.4.1). Catalysed by pyruvate dehydrogenase E1 component: aceE.
  Enzyme N6-(dihydrolipoyl)lysine <=> Enzyme N6-(lipoyl)lysine. Enzyme N6-(dihydrolipoyl)lysine + NAD+ <=> Enzyme N6-(lipoyl)lysine + NADH + H+ (R07618, EC 1.8.1.4). Catalysed by dihydrolipoyl dehydrogenase: lpdA (R1T43_05585).
  Phosphoenolpyruvate => Pyruvate. ATP + Pyruvate <=> ADP + Phosphoenolpyruvate (R00200, EC 2.7.1.40). Catalysed by pyruvate kinase: pyk (R1T43_08910).
  Acetate <=> Acetyl adenylate. ATP + Acetate <=> Diphosphate + Acetyl adenylate (R00316, EC 6.2.1.1). Catalysed by acetyl-CoA synthetase: acs (R1T43_03525).
  Acetyl adenylate <=> Acetyl-CoA. Acetyl adenylate + CoA <=> AMP + Acetyl-CoA (R00236, EC 6.2.1.1). Catalysed by acetyl-CoA synthetase: acs.
  Acetyl-CoA => Malonyl-CoA. ATP + Acetyl-CoA + HCO3- <=> ADP + Orthophosphate + Malonyl-CoA (R00742, EC 6.4.1.2). Catalysed by acetyl-CoA carboxylase, biotin carboxylase subunit: accC (R1T43_01510).
  Phosphoenolpyruvate => Pyruvate. Nucleoside triphosphate + Pyruvate <=> NDP + Phosphoenolpyruvate (R02320, EC 2.7.1.40). Catalysed by pyruvate kinase: pyk.
  Ethanol <=> Acetaldehyde. Ethanol + NAD+ <=> Acetaldehyde + NADH + H+ (R00754, EC 1.1.1.1). Catalysed by S-(hydroxymethyl)glutathione dehydrogenase / alcohol dehydrogenase: R1T43_05200.
